One subsystem of Rhodosporidium toruloides-GEM_v1.3.0 (ranaabarghout/kinGEMs), a genome-scale metabolic model of Rhodotorula toruloides NP11: 391 reactions and 240 genes (part 2 of 2).
The model file names no subsystems; reactions are grouped by the subsystem or pathway that their identifiers have in BiGG, VMH, KEGG or MetaCyc, so a group may be only a fragment of its pathway.

reaction | equation | compartment | EC | gene rule | PMID
glycine-cleavage complex (lipoamide) | H+ + L-glycine + lipoamide -> CO2 + S(8)-aminomethyldihydrolipoamide | mitochondrion | 1.4.4.2, 1.8.1.4, 2.1.2.10 | RHTO_02808 and RHTO_01709 and RHTO_07893 and RHTO_06925 | -
glycine-cleavage system (lipoamide) | S(8)-aminomethyldihydrolipoamide + THF -> 5,10-methylenetetrahydrofolate + ammonium + dihydrolipoamide | mitochondrion | 1.4.4.2, 1.8.1.4, 2.1.2.10 | RHTO_02808 and RHTO_01709 and RHTO_07893 and RHTO_06925 | -
3-methyl-2-oxobutanoate hydroxymethyltransferase | 3-methyl-2-oxobutanoate + 5,10-methylenetetrahydrofolate + H2O -> 2-dehydropantoate + THF | mitochondrion | 2.1.2.11 | RHTO_06605 | -
glycine cleavage system | L-glycine + NAD + THF -> 5,10-methylenetetrahydrofolate + ammonium + CO2 + NADH | mitochondrion | 1.4.4.2, 1.8.1.4, 2.1.2.10 | RHTO_02808 and RHTO_01709 and RHTO_07893 and RHTO_06925 | -
glycine hydroxymethyltransferase | L-serine + THF -> 5,10-methylenetetrahydrofolate + H2O + L-glycine | mitochondrion | 2.1.2.1 | RHTO_04131 | -
5-aminolevulinate synthase | H+ + L-glycine + succinyl-CoA -> 5-aminolevulinate + CO2 + CoA | mitochondrion | 2.3.1.37 | RHTO_02047 | -
glycine-cleavage complex (lipoylprotein) | H+ + L-glycine + lipoylprotein -> CO2 + S(8)-aminomethyldihydrolipoylprotein | mitochondrion | 1.4.4.2, 1.8.1.4, 2.1.2.10 | RHTO_02808 and RHTO_01709 and RHTO_07893 and RHTO_06925 | -
glycine-cleavage complex (lipoylprotein) | S(8)-aminomethyldihydrolipoylprotein + THF -> 5,10-methylenetetrahydrofolate + ammonium + dihydrolipoylprotein | mitochondrion | 1.4.4.2, 1.8.1.4, 2.1.2.10 | RHTO_02808 and RHTO_01709 and RHTO_07893 and RHTO_06925 | -
glycine-cleavage complex (lipoylprotein) | dihydrolipoylprotein + NAD -> H+ + lipoylprotein + NADH | mitochondrion | 1.4.4.2, 1.8.1.4, 2.1.2.10 | RHTO_02808 and RHTO_01709 and RHTO_07893 and RHTO_06925 | -
succinate-CoA ligase (ADP-forming) | ADP + phosphate + succinyl-CoA -> ATP + CoA + succinate | mitochondrion | 6.2.1.5 | RHTO_05264 and RHTO_01205 | -
succinate dehydrogenase (ubiquinone-6) | succinate + ubiquinone-6 -> fumarate + ubiquinol-6 | mitochondrion | 1.3.5.1 | RHTO_00723 and RHTO_05714 and RHTO_00534 and RHTO_06068 | -
fumarase | fumarate + H2O -> (S)-malate | mitochondrion | 4.2.1.2 | RHTO_05746 | -
malate dehydrogenase | (S)-malate + NAD -> H+ + NADH + oxaloacetate | mitochondrion | 1.1.1.37 | RHTO_04363 | -
2-methylcitrate synthase | H2O + oxaloacetate + propionyl-CoA -> 2-methylcitrate + CoA + H+ | mitochondrion | 2.3.3.1 | RHTO_06409 | -
valine transaminase, mitochondiral | 2-oxoglutarate + L-valine -> 3-methyl-2-oxobutanoate + L-glutamate | mitochondrion | 2.6.1.42 | RHTO_08045 | -
ornithine transacetylase | L-glutamate + N(2)-acetyl-L-ornithine -> N-acetyl-L-glutamate + ornithine | mitochondrion | 2.3.1.1, 2.3.1.35 | RHTO_05134 | -
aldehyde dehydrogenase (indole-3-acetaldehyde, NAD) | H2O + indol-3-ylacetaldehyde + NAD -> 2 H+ + indole-3-acetate + NADH | mitochondrion | 1.2.1.5 | RHTO_02062 or RHTO_04310 or RHTO_04425 or RHTO_05838 | -
aldehyde dehydrogenase (isoamyl alcohol, NAD) | 3-methylbutanal + H+ + NADH -> isoamylol + NAD | mitochondrion | 1.1.1.1 | RHTO_03062 or RHTO_03098 or RHTO_04708 | -
aldehyde dehydrogenase (isobutyl alcohol, NAD) | H+ + isobutyraldehyde + NADH -> isobutanol + NAD | mitochondrion | 1.1.1.1 | RHTO_03062 or RHTO_03098 or RHTO_04708 | -
aldehyde dehydrogenase (phenylacetaldehyde, NAD) | H2O + NAD + phenylacetaldehyde -> 2 H+ + NADH + phenylacetic acid | cytoplasm | 1.2.1.3 | RHTO_04310 or RHTO_04425 or RHTO_05838 | -
aldehyde dehydrogenase (tryptophol, NAD) | H+ + indol-3-ylacetaldehyde + NADH -> NAD + tryptophol | mitochondrion | 1.1.1.1 | RHTO_03062 or RHTO_03098 or RHTO_04708 | -
Aminobutyraldehyde dehydrogenase | 4-aminobutanal + H2O + NAD -> gamma-aminobutyrate + 2 H+ + NADH | mitochondrion | 1.2.1.5 | RHTO_02062 or RHTO_04310 or RHTO_04425 or RHTO_05838 | -
C-5 sterol desaturase | episterol + H+ + NADPH + oxygen -> ergosta-5,7,24(28)-trien-3beta-ol + 2 H2O + NADP(+) | cytoplasm | 1.14.19.20 | RHTO_05229 | -
catalase | 2 hydrogen peroxide -> 2 H2O + oxygen | cytoplasm | 1.11.1.6 | RHTO_01370 | -
catalase | 2 hydrogen peroxide -> 2 H2O + oxygen | peroxisome | 1.11.1.6 | RHTO_01370 or RHTO_02929 | -
cis-prenyltransferase step 01 | farnesyl diphosphate + isopentenyl diphosphate -> diphosphate + geranylgeranyl diphosphate | lipid particle | 2.5.1.87 | RHTO_05050 | -
cis-prenyltransferase step 02 | geranylgeranyl diphosphate + isopentenyl diphosphate -> diphosphate + pentaprenyl diphosphate | lipid particle | 2.5.1.87 | RHTO_05050 | -
cis-prenyltransferase step 03 | isopentenyl diphosphate + pentaprenyl diphosphate -> diphosphate + hexaprenyl diphosphate | lipid particle | 2.5.1.87 | RHTO_05050 | -
cis-prenyltransferase step 04 | hexaprenyl diphosphate + isopentenyl diphosphate -> diphosphate + heptaprenyl diphosphate | lipid particle | 2.5.1.87 | RHTO_05050 | -
cis-prenyltransferase step 05 | heptaprenyl diphosphate + isopentenyl diphosphate -> diphosphate + octaprenyl diphosphate | lipid particle | 2.5.1.87 | RHTO_05050 | -
cis-prenyltransferase step 06 | isopentenyl diphosphate + octaprenyl diphosphate -> diphosphate + nonaprenyl diphosphate | lipid particle | 2.5.1.87 | RHTO_05050 | -
cis-prenyltransferase step 07 | isopentenyl diphosphate + nonaprenyl diphosphate -> decaprenyl diphosphate + diphosphate | lipid particle | 2.5.1.87 | RHTO_05050 | -
cis-prenyltransferase step 08 | decaprenyl diphosphate + isopentenyl diphosphate -> diphosphate + undecaprenyl diphosphate | lipid particle | 2.5.1.87 | RHTO_05050 | -
cis-prenyltransferase step 09 | isopentenyl diphosphate + undecaprenyl diphosphate -> diphosphate + dodecaprenyl diphosphate | lipid particle | 2.5.1.87 | RHTO_05050 | -
cis-prenyltransferase step 10 | dodecaprenyl diphosphate + isopentenyl diphosphate -> diphosphate + tridecaprenyl diphosphate | lipid particle | 2.5.1.87 | RHTO_05050 | -
cis-prenyltransferase step 11 | isopentenyl diphosphate + tridecaprenyl diphosphate -> diphosphate + tetradecaprenyl diphosphate | lipid particle | 2.5.1.87 | RHTO_05050 | -
cis-prenyltransferase step 12 | isopentenyl diphosphate + tetradecaprenyl diphosphate -> diphosphate + pentadecaprenyl diphosphate | lipid particle | 2.5.1.87 | RHTO_05050 | -
cis-prenyltransferase step 13 | isopentenyl diphosphate + pentadecaprenyl diphosphate -> diphosphate + hexadecaprenyl diphosphate | lipid particle | 2.5.1.87 | RHTO_05050 | -
cis-prenyltransferase step 14 | hexadecaprenyl diphosphate + isopentenyl diphosphate -> diphosphate + heptadecaprenyl diphosphate | lipid particle | 2.5.1.87 | RHTO_05050 | -
cis-prenyltransferase step 15 | heptadecaprenyl diphosphate + isopentenyl diphosphate -> diphosphate + octadecaprenyl diphosphate | lipid particle | 2.5.1.87 | RHTO_05050 | -
cis-prenyltransferase step 16 | isopentenyl diphosphate + octadecaprenyl diphosphate -> diphosphate + nonadecaprenyl diphosphate | lipid particle | 2.5.1.87 | RHTO_05050 | -
cis-prenyltransferase step 17 | isopentenyl diphosphate + nonadecaprenyl diphosphate -> diphosphate + icosaprenyl diphosphate | lipid particle | 2.5.1.87 | RHTO_05050 | -
cis-prenyltransferase step 18 | icosaprenyl diphosphate + isopentenyl diphosphate -> diphosphate + henicosaprenyl diphosphate | lipid particle | 2.5.1.87 | RHTO_05050 | -
cis-prenyltransferase step 19 | henicosaprenyl diphosphate + isopentenyl diphosphate -> diphosphate + docosaprenyl diphosphate | lipid particle | 2.5.1.87 | RHTO_05050 | -
citrate to cis-aconitate(3-), cytoplasmic | citrate -> cis-aconitate + H2O | cytoplasm | 4.2.1.3 | RHTO_00539 or RHTO_08030 | -
cis-aconitate(3-) to isocitrate | cis-aconitate + H2O -> isocitrate | cytoplasm | 4.2.1.3 | RHTO_00539 or RHTO_08030 | -
isocitrate lyase | isocitrate -> glyoxylate + succinate | cytoplasm | 4.1.3.1, 4.1.3.30 | RHTO_03507 or RHTO_05768 | -
cysteine synthase | hydrogen sulfide + O-acetyl-L-serine -> acetate + H+ + L-cysteine | cytoplasm | 2.5.1.47, 2.5.1.49 | RHTO_02616 | -
cystathionine gamma-synthase | L-cysteine + O-acetyl-L-homoserine -> acetate + H+ + L-cystathionine | cytoplasm | 2.5.1.48 | RHTO_00815 | -
cystathionine b-lyase | H2O + L-cystathionine -> ammonium + L-homocysteine + pyruvate | cytoplasm | 4.4.1.8 | RHTO_02122 | -
5-methyltetrahydropteroyltriglutamate-homocysteine S-methyltransferase | 5-methyltetrahydropteroyltri-L-glutamic acid + L-homocysteine -> L-methionine + tetrahydropteroyltri-L-glutamic acid | cytoplasm | 2.1.1.14 | RHTO_07691 | -
methionine adenosyltransferase | ATP + H2O + L-methionine -> diphosphate + phosphate + S-adenosyl-L-methionine | cytoplasm | 2.5.1.6 | RHTO_07080 | -
homocysteine S-methyltransferase | L-homocysteine + S-adenosyl-L-methionine -> H+ + L-methionine + S-adenosyl-L-homocysteine | cytoplasm | 2.1.1.10 | RHTO_00071 | -
S-adenosyl-methionine delta-24-sterol-c-methyltransferase | S-adenosyl-L-methionine + zymosterol -> fecosterol + H+ + S-adenosyl-L-homocysteine | cytoplasm | 2.1.1.41 | RHTO_00856 | -
uroporphyrinogen methyltransferase | 2 S-adenosyl-L-methionine + uroporphyrinogen III -> H+ + precorrin-2 + 2 S-adenosyl-L-homocysteine | cytoplasm | 2.1.1.107 | RHTO_07676 | -
sirohydrochlorin dehydrogenase | NAD + precorrin-2 -> H+ + NADH + sirohydrochlorin | cytoplasm | 1.3.1.76, 4.99.1.4 | RHTO_01915 | -
sirohydrochlorin ferrochetalase | iron(2+) + sirohydrochlorin -> 3 H+ + siroheme | cytoplasm | 1.3.1.76, 4.99.1.4 | RHTO_01915 | -
methionine synthase | 5-methyltetrahydrofolate + L-homocysteine -> H+ + L-methionine + THF | cytoplasm | 2.1.1.14 | RHTO_07691 | -
D-fructose 1-phosphate D-glyceraldehyde-3-phosphate-lyase | D-fructose 1-phosphate -> D-glyceraldehyde + dihydroxyacetone phosphate | cytoplasm | 4.1.2.13 | RHTO_03043 | -
formaldehyde dehydrogenase | formaldehyde + glutathione + NAD -> H+ + NADH + S-formylglutathione | cytoplasm | 1.1.1.-, 1.1.1.1, 1.1.1.284 | RHTO_03559 | -
glucan 1,4-alpha-glucosidase | glycogen + H2O -> D-glucose | cytoplasm | 2.4.1.25, 3.2.1.33 | RHTO_05039 | -
hexokinase (D-glucose:ATP) | ATP + D-glucose -> ADP + D-glucose 6-phosphate + H+ | cytoplasm | 2.7.1.1, 2.7.1.2 | RHTO_06072 or RHTO_06870 | -
glucose-6-phosphate isomerase | D-glucose 6-phosphate -> D-fructose 6-phosphate | cytoplasm | 5.3.1.9 | RHTO_04058 | -
phosphoglucomutase | D-glucose 6-phosphate -> D-glucose 1-phosphate | cytoplasm | 5.4.2.2 | RHTO_07820 | -
glutamate-5-semialdehyde dehydrogenase | H+ + L-gamma-glutamyl phosphate + NADPH -> L-glutamic 5-semialdehyde + NADP(+) + phosphate | cytoplasm | 1.2.1.41 | RHTO_05993 | -
glycogen phosphorylase | glycogen + phosphate -> D-glucose 1-phosphate | cytoplasm | 2.4.1.1 | RHTO_01053 | -
GTP cyclohydrolase II | GTP + 3 H2O -> 2,5-diamino-4-hydroxy-6-(5-phosphoribosylamino)pyrimidine + diphosphate + formate + 2 H+ | cytoplasm | 3.5.4.25 | RHTO_04953 | -
hexokinase (D-fructose:ATP) | ATP + D-fructose -> ADP + D-fructose 6-phosphate + H+ | cytoplasm | 2.7.1.1 | RHTO_06072 or RHTO_06870 | -
hexokinase (D-mannose:ATP) | ATP + D-mannose -> ADP + D-mannose 6-phosphate + H+ | cytoplasm | 2.7.1.1 | RHTO_06072 or RHTO_06870 | -
mannose-6-phosphate isomerase | D-mannose 6-phosphate -> D-fructose 6-phosphate | cytoplasm | 5.3.1.8 | RHTO_04622 | -
isocitrate dehydrogenase (NADP+), peroxisomal | isocitrate + NADP(+) -> 2-oxoglutarate + CO2 + NADPH | peroxisome | 1.1.1.42 | RHTO_04315 | -
aspartate transaminase | 2-oxoglutarate + L-aspartate -> L-glutamate + oxaloacetate | peroxisome | 2.6.1.1 | RHTO_00425 | -
tyrosine transaminase | 3-(4-hydroxyphenyl)pyruvate + L-glutamate -> 2-oxoglutarate + L-tyrosine | peroxisome | 2.6.1.1 | RHTO_00425 | -
L-erythro-4-hydroxyglutamate:2-oxoglutarate aminotransferase | 2-oxoglutarate + erythro-4-hydroxy-L-glutamic acid -> 4-hydroxy-2-oxoglutarate + L-glutamate | peroxisome | 2.6.1.1 | RHTO_00425 | -
itaconate-CoA ligase (ADP-forming) | ATP + CoA + itaconate -> ADP + itaconyl-CoA + phosphate | mitochondrion | 6.2.1.5 | RHTO_05264 and RHTO_01205 | -
L-allo-threonine aldolase | L-allothreonine -> acetaldehyde + L-glycine | cytoplasm | 4.1.2.48 | RHTO_04175 or RHTO_05159 | -
L-hydroxyproline reductase (NADP) | 1-pyrroline-3-hydroxy-5-carboxylic acid + 2 H+ + NADPH -> L-proline + NADP(+) | cytoplasm | 1.5.1.2 | RHTO_04419 | -
L-serine deaminase | L-serine -> ammonium + pyruvate | cytoplasm | 4.3.1.17, 4.3.1.19 | RHTO_04169 | -
L-threonine deaminase | L-threonine -> 2-oxobutanoate + ammonium | mitochondrion | 4.3.1.19 | RHTO_06004 | -
2-aceto-2-hydroxybutanoate synthase | 2-oxobutanoate + H+ + pyruvate -> (S)-2-acetyl-2-hydroxybutanoate + CO2 | mitochondrion | 2.2.1.6 | (RHTO_03988 and RHTO_03298) or RHTO_03298 | -
ketol-acid reductoisomerase (2-aceto-2-hydroxybutanoate) | (S)-2-acetyl-2-hydroxybutanoate + H+ + NADPH -> (2R,3R)-2,3-dihydroxy-3-methylpentanoate + NADP(+) | mitochondrion | 1.1.1.86 | RHTO_04566 | -
dihydroxy-acid dehydratase (2,3-dihydroxy-3-methylpentanoate) | (2R,3R)-2,3-dihydroxy-3-methylpentanoate -> (S)-3-methyl-2-oxopentanoate + H2O | mitochondrion | 4.2.1.9 | RHTO_06694 or RHTO_08062 | -
lanosterol synthase | (S)-2,3-epoxysqualene -> lanosterol | cytoplasm | 5.4.99.7 | RHTO_04192 | -
cytochrome P450 lanosterol 14-alpha-demethylase (NADP) | 2 H+ + lanosterol + 3 NADPH + 3 oxygen -> 4,4-dimethyl-5alpha-cholesta-8,14,24-trien-3beta-ol + formate + 4 H2O + 3 NADP(+) | cytoplasm | 1.14.13.70, 1.6.2.4 | RHTO_03865 and RHTO_06309 | -
C-14 sterol reductase | 4,4-dimethyl-5alpha-cholesta-8,14,24-trien-3beta-ol + H+ + NADPH -> 14-demethyllanosterol + NADP(+) | cytoplasm | 1.3.1.70 | RHTO_02033 | -
mannose-1-phosphate guanylyltransferase | D-mannose 1-phosphate + GTP + H+ -> diphosphate + GDP-alpha-D-mannose | cytoplasm | 2.7.7.13 | RHTO_02463 | -
methylisocitrate lyase | (2S,3R)-3-hydroxybutane-1,2,3-tricarboxylic acid -> pyruvate + succinate | mitochondrion | 4.1.3.30 | RHTO_03507 or RHTO_05768 | -
acetolactate synthase | H+ + 2 pyruvate -> 2-acetyllactic acid + CO2 | mitochondrion | 2.2.1.6 | (RHTO_03988 and RHTO_03298) or RHTO_03298 | -
acetohydroxy acid isomeroreductase | 2-acetyllactic acid + H+ + NADPH -> (R)-2,3-dihydroxy-3-methylbutanoate + NADP(+) | mitochondrion | 1.1.1.86 | RHTO_04566 | -
dihydroxy-acid dehydratase (2,3-dihydroxy-3-methylbutanoate) | (R)-2,3-dihydroxy-3-methylbutanoate -> 3-methyl-2-oxobutanoate + H2O | mitochondrion | 4.2.1.9 | RHTO_06694 or RHTO_08062 | -
pyruvate dehydrogenase | CoA + NAD + pyruvate -> acetyl-CoA + CO2 + NADH | mitochondrion | 1.2.4.1, 1.8.1.4, 2.3.1.12 | RHTO_07250 and RHTO_01852 and RHTO_07893 and RHTO_01754 and RHTO_03543 | -
nucleoside diphosphate kinase | ATP + dADP -> ADP + dATP | cytoplasm | 2.7.4.6 | RHTO_03292 | -
nucleoside diphosphate kinase | ATP + dCDP -> ADP + dCTP | cytoplasm | 2.7.4.6 | RHTO_03292 | -
nucleoside diphosphate kinase | ATP + dGDP -> ADP + dGTP | cytoplasm | 2.7.4.6 | RHTO_03292 | -
nucleoside diphosphate kinase | ATP + dTDP -> ADP + dTTP | cytoplasm | 2.7.4.6 | RHTO_03292 | -
nucleoside diphosphate kinase | ATP + GDP -> ADP + GTP | cytoplasm | 2.7.4.6 | RHTO_03292 | -
nucleoside diphosphate kinase | ATP + IDP -> ADP + ITP | cytoplasm | 2.7.4.6 | RHTO_03292 | -
nucleoside diphosphate kinase | ATP + dIDP -> ADP + dITP | cytoplasm | 2.7.4.6 | RHTO_03292 | -
nucleoside diphosphate kinase | ATP + dUDP -> ADP + dUTP | cytoplasm | 2.7.4.6 | RHTO_03292 | -
nucleoside-diphosphate kinase (ATP:UDP) | ATP + UDP -> ADP + UTP | cytoplasm | 2.7.4.6 | RHTO_03292 | -
O-acetylhomoserine (thiol)-lyase | methanethiol + O-acetyl-L-homoserine -> acetate + H+ + L-methionine | cytoplasm | 2.5.1.47, 2.5.1.49 | RHTO_02616 | -
O-acetylhomoserine (thiol)-lyase | hydrogen sulfide + O-acetyl-L-homoserine -> acetate + H+ + L-homocysteine | cytoplasm | 2.5.1.47, 2.5.1.49 | RHTO_02616 | -
phosphomannomutase | D-mannose 1-phosphate -> D-mannose 6-phosphate | cytoplasm | 5.4.2.8 | RHTO_04193 | -
porphobilinogen synthase | 2 5-aminolevulinate -> H+ + 2 H2O + porphobilinogen | cytoplasm | 4.2.1.24 | RHTO_04450 | -
hydroxymethylbilane synthase | H2O + 4 porphobilinogen -> 4 ammonium + preuroporphyrinogen | cytoplasm | 2.5.1.61 | RHTO_08149 | -
uroporphyrinogen-III synthase | preuroporphyrinogen -> H2O + uroporphyrinogen III | cytoplasm | 4.2.1.75 | RHTO_03383 | -
uroporphyrinogen decarboxylase (uroporphyrinogen III) | 4 H+ + uroporphyrinogen III -> 4 CO2 + coproporphyrinogen III | cytoplasm | 4.1.1.37 | RHTO_03490 | -
coproporphyrinogen oxidase (O2 required) | coproporphyrinogen III + 2 H+ + oxygen -> 2 CO2 + 2 H2O + protoporphyrinogen | cytoplasm | 1.3.3.3 | RHTO_03472 | -
protoporphyrinogen oxidase | 3 oxygen + 2 protoporphyrinogen -> 6 H2O + 2 protoporphyrin | mitochondrion | 1.3.3.4 | RHTO_00658 | -
ferrochelatase | iron(2+) + protoporphyrin -> ferroheme b + 2 H+ | mitochondrion | 4.99.1.1 | RHTO_05995 | -
Heme O synthase | farnesyl diphosphate + ferroheme b + H2O -> diphosphate + heme o | mitochondrion | 2.5.1.- | RHTO_04291 | -
purine-nucleoside phosphorylase | nicotinamide ribose + phosphate -> alpha-D-ribose 1-phosphate(2-) + H+ + nicotinamide | cytoplasm | 2.4.2.1, 2.4.2.28, 3.2.2.3 | RHTO_04784 and RHTO_05934 and RHTO_05997 | -
phosphopentomutase | alpha-D-ribose 1-phosphate(2-) -> ribose-5-phosphate | cytoplasm | 5.4.2.2, 5.4.2.7 | RHTO_01766 or RHTO_07820 | -
guanosine phosphorylase | guanosine + phosphate -> alpha-D-ribose 1-phosphate(2-) + guanine | cytoplasm | 2.4.2.1 | RHTO_05997 | -
guanosine phosphorylase | guanosine + phosphate -> alpha-D-ribose 1-phosphate(2-) + guanine | mitochondrion | 2.4.2.1 | RHTO_05997 | -
inosine phosphorylase | inosine + phosphate -> alpha-D-ribose 1-phosphate(2-) + hypoxanthine | cytoplasm | 2.4.2.1 | RHTO_05997 | -
pyrroline-5-carboxylate reductase | 1-pyrroline-5-carboxylate + 2 H+ + NADPH -> L-proline + NADP(+) | cytoplasm | 1.5.1.2 | RHTO_04419 | -
riboflavin kinase | ATP + riboflavin -> ADP + FMN + H+ | mitochondrion | 2.7.1.26 | RHTO_01320 | -
S-adenosyl-L-methionine:3-hexaprenyl-4,5-dihydroxylate O-methyltransferase | 3-hexaprenyl-4,5-dihydroxybenzoic acid + S-adenosyl-L-methionine -> 3-hexaprenyl-4-hydroxy-5-methoxybenzoic acid + H+ + S-adenosyl-L-homocysteine | mitochondrion | 1.14.13.-, 2.1.1.114, 2.1.1.201, 2.1.1.64, 2.7.-.- | RHTO_06687 and RHTO_03730 and RHTO_05146 and RHTO_00339 and RHTO_06918 and RHTO_00813 and RHTO_01107 | -
squalene epoxidase (NAD) | H+ + NADH + oxygen + squalene -> (S)-2,3-epoxysqualene + H2O + NAD | endoplasmic reticulum | 1.14.14.17 | RHTO_01745 | -
squalene epoxidase (NADP) | H+ + NADPH + oxygen + squalene -> (S)-2,3-epoxysqualene + H2O + NADP(+) | endoplasmic reticulum | 1.14.14.17 | RHTO_01745 | -
tetrahydrofolate aminomethyltransferase | 5,10-methenyl-THF + H2O -> 5-formyltetrahydrofolic acid + H+ | mitochondrion | 1.4.4.2, 1.8.1.4, 2.1.2.10 | RHTO_02808 and RHTO_01709 and RHTO_07893 and RHTO_06925 | -
trans-pentaprenyltranstransferase | isopentenyl diphosphate + pentaprenyl diphosphate -> diphosphate + hexaprenyl diphosphate | mitochondrion | 2.5.1.- | RHTO_00464 | -
hydroxybenzoate octaprenyltransferase | 4-hydroxybenzoate + hexaprenyl diphosphate -> 3-hexaprenyl-4-hydroxybenzoic acid + diphosphate | mitochondrion | 2.5.1.39 | RHTO_02858 | -
UDPglucose 4-epimerase | UDP-D-glucose -> UDP-D-galactose | cytoplasm | 5.1.3.2, 5.1.3.3 | RHTO_00391 | -
elongase I (3-oxotetradecanoyl-CoA) | lauroyl-CoA + malonyl-CoA + H+ -> CO2 + CoA + 3-oxotetradecanoyl-CoA | endoplasmic reticulum membrane | 2.3.1.199 | RHTO_02657 | -
B-ketoacyl-CoA reductase ((S)-3-hydroxytetradecanoyl-CoA) | H+ + 3-oxotetradecanoyl-CoA + NADPH -> NADP(+) + (S)-3-hydroxytetradecanoyl-CoA | endoplasmic reticulum membrane | 1.1.1.330 | RHTO_05562 | -
B-hydroxyacyl-CoA dehydratase (trans-tetradec-2-enoyl-CoA) | (S)-3-hydroxytetradecanoyl-CoA -> H2O + trans-tetradec-2-enoyl-CoA | endoplasmic reticulum membrane | 4.2.1.134 | RHTO_03657 | -
trans-2-enoyl-CoA reductase (n-C14:0CoA) | H+ + NADPH + trans-tetradec-2-enoyl-CoA -> myristoyl-CoA + NADP(+) | endoplasmic reticulum membrane | 1.3.1.93 | RHTO_05958 | -
elongase I (3-oxopalmitoyl-CoA) | malonyl-CoA + H+ + myristoyl-CoA -> CO2 + CoA + 3-oxopalmitoyl-CoA | endoplasmic reticulum membrane | 2.3.1.199 | RHTO_02657 | -
B-ketoacyl-CoA reductase ((S)-3-hydroxypalmitoyl-CoA) | H+ + 3-oxopalmitoyl-CoA + NADPH -> NADP(+) + (S)-3-hydroxypalmitoyl-CoA | endoplasmic reticulum membrane | 1.1.1.330 | RHTO_05562 | -
B-hydroxyacyl-CoA dehydratase (trans-hexadec-2-enoyl-CoA) | (S)-3-hydroxypalmitoyl-CoA -> H2O + trans-hexadec-2-enoyl-CoA | endoplasmic reticulum membrane | 4.2.1.134 | RHTO_03657 | -
trans-2-enoyl-CoA reductase (n-C16:0CoA) | H+ + NADPH + trans-hexadec-2-enoyl-CoA -> palmitoyl-CoA + NADP(+) | endoplasmic reticulum membrane | 1.3.1.93 | RHTO_05958 | -
elongase II (3-oxooctadecanoyl-CoA) | malonyl-CoA + H+ + palmitoyl-CoA -> CO2 + CoA + 3-oxooctadecanoyl-CoA | endoplasmic reticulum membrane | 2.3.1.199 | RHTO_02657 | -
B-ketoacyl-CoA reductase (3-hydroxyoctadecanoyl-CoA) | H+ + 3-oxooctadecanoyl-CoA + NADPH -> NADP(+) + 3-hydroxyoctadecanoyl-CoA | endoplasmic reticulum membrane | 1.1.1.330 | RHTO_05562 | -
B-hydroxyacyl-CoA dehydratase (trans-octadec-2-enoyl-CoA) | 3-hydroxyoctadecanoyl-CoA -> H2O + trans-octadec-2-enoyl-CoA | endoplasmic reticulum membrane | 4.2.1.134 | RHTO_03657 | -
trans-2-enoyl-CoA reductase (n-C18:0CoA) | H+ + NADPH + trans-octadec-2-enoyl-CoA -> stearoyl-CoA + NADP(+) | endoplasmic reticulum membrane | 1.3.1.93 | RHTO_05958 | -
elongase II or III (3-oxoicosanoyl-CoA) | malonyl-CoA + H+ + stearoyl-CoA -> CO2 + CoA + 3-oxoicosanoyl-CoA | endoplasmic reticulum membrane | 2.3.1.199 | RHTO_02657 | -
B-ketoacyl-CoA reductase (3-hydroxyicosanoyl-CoA) | H+ + 3-oxoicosanoyl-CoA + NADPH -> NADP(+) + 3-hydroxyicosanoyl-CoA | endoplasmic reticulum membrane | 1.1.1.330 | RHTO_05562 | -
B-hydroxyacyl-CoA dehydratase (trans-icos-2-enoyl-CoA) | 3-hydroxyicosanoyl-CoA -> H2O + trans-icos-2-enoyl-CoA | endoplasmic reticulum membrane | 4.2.1.134 | RHTO_03657 | -
trans-2-enoyl-CoA reductase (n-C20:0CoA) | H+ + NADPH + trans-icos-2-enoyl-CoA -> icosanoyl-CoA + NADP(+) | endoplasmic reticulum membrane | 1.3.1.93 | RHTO_05958 | -
elongase II or III (3-oxodocosanoyl-CoA) | malonyl-CoA + H+ + icosanoyl-CoA -> CO2 + CoA + 3-oxodocosanoyl-CoA | endoplasmic reticulum membrane | 2.3.1.199 | RHTO_02657 | -
B-ketoacyl-CoA reductase (3-hydroxydocosanoyl-CoA) | H+ + 3-oxodocosanoyl-CoA + NADPH -> NADP(+) + 3-hydroxydocosanoyl-CoA | endoplasmic reticulum membrane | 1.1.1.330 | RHTO_05562 | -
B-hydroxyacyl-CoA dehydratase (trans-docos-2-enoyl-CoA) | 3-hydroxydocosanoyl-CoA -> H2O + trans-docos-2-enoyl-CoA | endoplasmic reticulum membrane | 4.2.1.134 | RHTO_03657 | -
trans-2-enoyl-CoA reductase (n-C22:0CoA) | H+ + NADPH + trans-docos-2-enoyl-CoA -> docosanoyl-CoA + NADP(+) | endoplasmic reticulum membrane | 1.3.1.93 | RHTO_05958 | -
elongase II or III (3-oxotetracosanoyl-CoA) | malonyl-CoA + H+ + docosanoyl-CoA -> CO2 + CoA + 3-oxotetracosanoyl-CoA | endoplasmic reticulum membrane | 2.3.1.199 | RHTO_02657 | -
B-ketoacyl-CoA reductase (3-hydroxytetracosanoyl-CoA) | H+ + 3-oxotetracosanoyl-CoA + NADPH -> NADP(+) + 3-hydroxytetracosanoyl-CoA | endoplasmic reticulum membrane | 1.1.1.330 | RHTO_05562 | -
B-hydroxyacyl-CoA dehydratase (trans-tetracos-2-enoyl-CoA) | 3-hydroxytetracosanoyl-CoA -> H2O + trans-tetracos-2-enoyl-CoA | endoplasmic reticulum membrane | 4.2.1.134 | RHTO_03657 | -
trans-2-enoyl-CoA reductase (n-C24:0CoA) | H+ + NADPH + trans-tetracos-2-enoyl-CoA -> tetracosanoyl-CoA + NADP(+) | endoplasmic reticulum membrane | 1.3.1.93 | RHTO_05958 | -
elongase III (3-oxohexacosanoyl-CoA) | malonyl-CoA + H+ + tetracosanoyl-CoA -> CO2 + CoA + 3-oxohexacosanoyl-CoA | endoplasmic reticulum membrane | 2.3.1.199 | RHTO_02657 | -
B-ketoacyl-CoA reductase ((S)-3-hydroxyhexacosanoyl-CoA) | H+ + 3-oxohexacosanoyl-CoA + NADPH -> NADP(+) + (S)-3-hydroxyhexacosanoyl-CoA | endoplasmic reticulum membrane | 1.1.1.330 | RHTO_05562 | -
B-hydroxyacyl-CoA dehydratase (trans-hexacos-2-enoyl-CoA) | (S)-3-hydroxyhexacosanoyl-CoA -> H2O + trans-hexacos-2-enoyl-CoA | endoplasmic reticulum membrane | 4.2.1.134 | RHTO_03657 | -
trans-2-enoyl-CoA reductase (n-C26:0CoA) | H+ + NADPH + trans-hexacos-2-enoyl-CoA -> NADP(+) + hexacosanoyl-CoA | endoplasmic reticulum membrane | 1.3.1.93 | RHTO_05958 | -
acyl-CoA oxidase (palmitoleoyl-CoA) | oxygen + palmitoleoyl-CoA(4-) -> hydrogen peroxide + trans-2,cis-9-hexadecadienoyl-CoA | peroxisome | 1.3.3.6 | RHTO_03890 | -
acyl-CoA oxidase (oleoyl-CoA) | oleoyl-CoA + oxygen -> hydrogen peroxide + trans-2,cis-9-octadecadienoyl-CoA | peroxisome | 1.3.3.6 | RHTO_03890 | -
acetyl-CoA C-acyltransferase (acetyl-CoA) | CoA + acetoacetyl-CoA -> 2 acetyl-CoA | peroxisome | 2.3.1.16 | RHTO_00300 or RHTO_02848 or RHTO_07118 | -
acetyl-CoA C-acyltransferase (butanoyl-CoA) | CoA + 3-oxohexanoyl-CoA -> acetyl-CoA + butanoyl-CoA | peroxisome | 2.3.1.16 | RHTO_00300 or RHTO_02848 or RHTO_07118 | -
peroxisomal acyl-CoA thioesterase (4:0) | H2O + butanoyl-CoA -> CoA + H+ + butyrate | peroxisome | 3.1.2.2 | RHTO_01116 | -
acyl-CoA oxidase (butanoyl-CoA) | oxygen + butanoyl-CoA -> hydrogen peroxide + but-2-enoyl-CoA | peroxisome | 1.3.3.6 | RHTO_03890 | -
acetyl-CoA C-acyltransferase (hexanoyl-CoA) | CoA + 3-oxooctanoyl-CoA -> acetyl-CoA + hexanoyl-CoA | peroxisome | 2.3.1.16 | RHTO_00300 or RHTO_02848 or RHTO_07118 | -
peroxisomal acyl-CoA thioesterase (6:0) | H2O + hexanoyl-CoA -> CoA + H+ + hexanoate | peroxisome | 3.1.2.2 | RHTO_01116 | -
acyl-CoA oxidase (hexanoyl-CoA) | oxygen + hexanoyl-CoA -> hydrogen peroxide + trans-hex-2-enoyl-CoA | peroxisome | 1.3.3.6 | RHTO_03890 | -
acetyl-CoA C-acyltransferase (stearoyl-CoA) | CoA + 3-oxoicosanoyl-CoA -> acetyl-CoA + stearoyl-CoA | peroxisome | 2.3.1.16 | RHTO_00300 or RHTO_02848 or RHTO_07118 | -
acyl-CoA oxidase (octadecanoyl-CoA) | oxygen + stearoyl-CoA -> hydrogen peroxide + trans-octadec-2-enoyl-CoA | peroxisome | 1.3.3.6 | RHTO_03890 | -
acetyl-CoA C-acyltransferase (icosanoyl-CoA) | CoA + 3-oxodocosanoyl-CoA -> acetyl-CoA + icosanoyl-CoA | peroxisome | 2.3.1.16 | RHTO_00300 or RHTO_02848 or RHTO_07118 | -
acyl-CoA oxidase (icosanoyl-CoA) | oxygen + icosanoyl-CoA -> hydrogen peroxide + trans-icos-2-enoyl-CoA | peroxisome | 1.3.3.6 | RHTO_03890 | -
acetyl-CoA C-acyltransferase (docosanoyl-CoA) | CoA + 3-oxotetracosanoyl-CoA -> acetyl-CoA + docosanoyl-CoA | peroxisome | 2.3.1.16 | RHTO_00300 or RHTO_02848 or RHTO_07118 | -
acyl-CoA oxidase (docosanoyl-CoA) | oxygen + docosanoyl-CoA -> hydrogen peroxide + trans-docos-2-enoyl-CoA | peroxisome | 1.3.3.6 | RHTO_03890 | -
acetyl-CoA C-acyltransferase (cis-tetradec-7-enoyl-CoA) | CoA + 3-oxo-cis-hexadec-9-enoyl-CoA -> acetyl-CoA + cis-tetradec-7-enoyl-CoA | peroxisome | 2.3.1.16 | RHTO_00300 or RHTO_02848 or RHTO_07118 | -
acyl-CoA oxidase (cis-tetradec-7-enoyl-CoA) | oxygen + cis-tetradec-7-enoyl-CoA -> hydrogen peroxide + trans-2,cis-7-tetradecadienoyl-CoA | peroxisome | 1.3.3.6 | RHTO_03890 | -
acetyl-CoA C-acyltransferase (cis-dodec-5-enoyl-CoA) | CoA + 3-oxo-cis-tetradec-7-enoyl-CoA -> acetyl-CoA + cis-dodec-5-enoyl-CoA | peroxisome | 2.3.1.16 | RHTO_00300 or RHTO_02848 or RHTO_07118 | -
acyl-CoA oxidase (cis-dodec-5-enoyl-CoA) | oxygen + cis-dodec-5-enoyl-CoA -> hydrogen peroxide + trans-2,cis-5-dodecadienoyl-CoA | peroxisome | 1.3.3.6 | RHTO_03890 | -
acetyl-CoA C-acyltransferase (cis-dec-3-enoyl-CoA) | CoA + 3-oxo-cis-dodec-5-enoyl-CoA -> acetyl-CoA + cis-dec-3-enoyl-CoA | peroxisome | 2.3.1.16 | RHTO_00300 or RHTO_02848 or RHTO_07118 | -
acetyl-CoA C-acyltransferase (cis-hexadec-7-enoyl-CoA) | CoA + 3-oxo-cis-octadec-9-enoyl-CoA -> acetyl-CoA + cis-hexadec-7-enoyl-CoA | peroxisome | 2.3.1.16 | RHTO_00300 or RHTO_02848 or RHTO_07118 | -
acyl-CoA oxidase (cis-hexadec-7-enoyl-CoA) | oxygen + cis-hexadec-7-enoyl-CoA -> hydrogen peroxide + trans-2,cis-7-hexadecadienoyl-CoA | peroxisome | 1.3.3.6 | RHTO_03890 | -
acetyl-CoA C-acyltransferase (cis-tetradec-5-enoyl-CoA) | CoA + 3-oxo-cis-hexadec-7-enoyl-CoA -> acetyl-CoA + cis-tetradec-5-enoyl-CoA | peroxisome | 2.3.1.16 | RHTO_00300 or RHTO_02848 or RHTO_07118 | -
acyl-CoA oxidase (cis-tetradec-5-enoyl-CoA) | oxygen + cis-tetradec-5-enoyl-CoA -> hydrogen peroxide + trans-2,cis-5-tetradecadienoyl-CoA | peroxisome | 1.3.3.6 | RHTO_03890 | -
acetyl-CoA C-acyltransferase (cis-dodec-3-enoyl-CoA) | CoA + 3-oxo-cis-tetradec-5-enoyl-CoA -> acetyl-CoA + cis-dodec-3-enoyl-CoA | peroxisome | 2.3.1.16 | RHTO_00300 or RHTO_02848 or RHTO_07118 | -
raffinose invertase | raffinose -> D-fructose + melibiose | extracellular | 5.3.1.16 | RHTO_00551 | -
arginase | H2O + L-arginine -> ornithine + urea | cytoplasm | 3.5.3.1 | RHTO_05160 | -
ornithine carbamoyltransferase | carbamoyl phosphate + ornithine -> H+ + L-citrulline + phosphate | cytoplasm | 2.1.3.3 | RHTO_06326 | -
argininosuccinate synthase | ATP + L-aspartate + L-citrulline -> (N(omega)-L-arginino)succinic acid + AMP + diphosphate + H+ | cytoplasm | 6.3.4.5 | RHTO_05147 | -
argininosuccinate lyase | (N(omega)-L-arginino)succinic acid -> fumarate + L-arginine | cytoplasm | 4.3.2.1 | RHTO_00558 | -
ornithine decarboxylase | H+ + ornithine -> CO2 + putrescine | cytoplasm | 4.1.1.17 | RHTO_05034 | -
asparagine synthase (glutamine-hydrolysing) | ATP + H2O + L-aspartate + L-glutamine -> AMP + diphosphate + H+ + L-asparagine + L-glutamate | cytoplasm | 6.3.5.4 | RHTO_02759 | -
L-asparaginase | H2O + L-asparagine -> ammonium + L-aspartate | cytoplasm | 3.5.1.1 | RHTO_07901 | -
aspartate kinase | ATP + L-aspartate -> 4-phospho-L-aspartate + ADP | cytoplasm | 2.7.2.4 | RHTO_08097 | -
aspartate-semialdehyde dehydrogenase | 4-phospho-L-aspartate + H+ + NADPH -> L-aspartate 4-semialdehyde + NADP(+) + phosphate | cytoplasm | 1.2.1.11 | RHTO_06811 | -
homoserine dehydrogenase (NADH) | H+ + L-aspartate 4-semialdehyde + NADH -> L-homoserine + NAD | cytoplasm | 1.1.1.3 | RHTO_05802 | -
homoserine kinase | ATP + L-homoserine -> ADP + H+ + O-phospho-L-homoserine | cytoplasm | 2.7.1.39 | RHTO_02013 | -
threonine synthase | H2O + O-phospho-L-homoserine -> L-threonine + phosphate | cytoplasm | 4.2.3.1 | RHTO_03928 | -
L-threonine deaminase | L-threonine -> 2-oxobutanoate + ammonium | cytoplasm | 4.3.1.17, 4.3.1.19 | RHTO_04169 | -
threonine aldolase | L-threonine -> acetaldehyde + L-glycine | cytoplasm | 4.1.2.48 | RHTO_04175 or RHTO_05159 | -
homoserine dehydrogenase (NADP) | H+ + L-aspartate 4-semialdehyde + NADPH -> L-homoserine + NADP(+) | cytoplasm | 1.1.1.3 | RHTO_05802 | -
glycerol-3-phosphate dehydrogenase (fad) | FAD + glycerol 3-phosphate -> dihydroxyacetone phosphate + FADH2 | mitochondrion | 1.1.5.3 | RHTO_07665 | -
glycerol-3-phosphate dehydrogenase (NAD) | dihydroxyacetone phosphate + H+ + NADH -> glycerol 3-phosphate + NAD | mitochondrion | 1.1.1.8 | RHTO_02273 or RHTO_08013 | -

Subsystem: Biosynthesis of secondary metabolites